One subsystem of nanno_CCMP537_ori (svooss/iSO1949_N_oceanica-GEM), a genome-scale metabolic model of an organism or community that the file does not name: 26 reactions.

Boundary reactions, H, leaves the system: Apotransferrin; Isocitrate; Sodium; Nitric oxide; photon (417 to 472 nm, indigo/blue); photon (608 to 666 nm, orange/red).

Boundary reactions, cytoplasm, leaves the system: Asn(-b1)GlcNAc(4-b1)GlcNAc(4-b1)Man[(6-a1)Man](3-a1)Man; Calcitriol; Ferricytochrome b5; Homocarnosine; L-Leucyl-tRNA(Leu); Sodium; photon (281 to 306 nm, UVB); photon (451 to 526 nm, blue/green).

Boundary reactions, mitochondrion, leaves the system: (R)-3-Hydroxybutanoate; L-Glutamate 5-semialdehyde; Sodium; Ureidoglycine; (-)-Ureidoglycolate.

Boundary reactions, peroxisome, leaves the system: (R)-3-Hydroxybutanoate; Sodium.

Boundary reactions, U, leaves the system: O2 (Dummy metabolite to resolve Type IV path); photon (406 to 454 nm, indigo/blue); photon (378 to 482 nm, violet/blue); photon (659 to 684 nm, red); photon (662 to 691 nm, red).

Subsystem: Demand